"Glycine, serine and threonine metabolism" in an organism or community that the file does not name
Subsystem of iPfu, Genome-scale metabolic model of Pyrococcus furiosus Strain DSM 3638 (zhanglab/GEM-iPfu), a genome-scale metabolic model of an organism or community that the file does not name. It holds 4 reactions and 4 genes.

1. Aspartate kinase (AspK), EC 2.7.2.4
   ATP + L-Aspartic acid (Asp-L) => ADP + 4-Phospho-L-aspartate  (cytosol)
   Genes: PF1052
   Evidence: PMID 17012784, 19946135

2. L-Homoserine dehydrogenase, NADP (HseDH), EC 1.1.1.3
   NAD + L-Homoserine <=> NADH + Proton (H+) + L-Aspartate 4-semialdehyde  (cytosol)
   Genes: PF1104
   Evidence: PMID 26154028
   Note: "this reaction also occurred in A501, but the psammotate has not annotated it. This enzyme, which was identified in Pyrococcus horikoshii, exhibits a very strong NADP binding that acts as an obstacle to NAD(P)-dependent dehydrogenase catalytic activity. NADP did not act as a cofactor with this enzyme in the reverse reaction, but as a strong inhibitor of NAD-dependent homoserine oxidation. They also performed kinetic analysis for the in vivo forward reaction of HseDH (Asa/NADH and Asa/NADPH). Interestingly, both NADH and NADPH were able to serve as the coenzyme for P. horikoshii HseDH, although

3. 3-Phosphoserine:2-oxoglutarate aminotransferase (SerC), EC 2.6.1.52
   2-Oxoglutarate (Akg) + O-Phospho-L-serine (Pser) <=> L-Glutamic acid (Glu-L) + 3-Phosphohydroxypyruvate (3PHP)  (cytosol)
   Genes: PF1472
   Evidence: PMID 17071763
   Note: "change gene association from PF0071 to PF1472 based on PMID 17071763"

4. S-adenosyl-L-methionine:sarcosine N-methyltransferase [betaine-forming], EC 2.1.1.157
   2 S-Adenosyl-L-methionine (SAM) + Sarcosine => 2 S-Adenosyl-L-homocysteine + Glycine betaine  (cytosol)
   Genes: PF0137

Genes: PF1052, PF1104, PF1472, PF0137